agita_genomic (mishakula-group/Dechloromonas_agitata_GSM): peptidoglycan recycling II
Organism: an organism or community that the file does not name
3 reactions and 2 genes.

1. chitobiose N-acetylglucosaminohydrolase (HXAD), EC 3.2.1.52, 3.2.1.29, 3.2.1.30
   H2O-c0 + Chitobiose-c0 → 2 N-Acetyl-D-glucosamine-c0  (cytosol)
   Genes: NZ_KI912532_1_2714153_2715148

2. N-Acetylmuramoyl-Ala amidohydrolase (rxn02875_c0), EC 3.5.1.28, 3.4.19.10
   H2O-c0 + N-Acetylmuramoyl-Ala ⇌ L-Alanine-c0 + N-Acetyl-D-muramoate-c0  (cytosol)
   Genes: NZ_KI912532_1_3418791_3417523

3. chitobiose N-acetylglucosaminohydrolase (rxn15005_c0), EC 3.2.1.52, 3.2.1.29, 3.2.1.30
   H2O-c0 + Chitobiose-c0 → 2 N-Acetyl-beta-D-glucosamine  (cytosol)
   Genes: NZ_KI912532_1_2714153_2715148